A KEGG organism pathway
Organism: Exiguobacterium sp. MH3 (Prokaryotes > Bacteria > Bacilli > Exiguobacterium)
The steps and any description are KEGG's general ones. This genome's genes are matched to them by orthology.

[Interactions and regulation (reference wiring, genes placed by orthology)]
  Orthophosphate is linked to the complex of pstB + U719_04520 [pstA] + U719_04515 [pstC] + U719_04510 [pstS] (relation type not given).
  L-Glutamine is linked to the complex of U719_09730 [glnQ] + U719_09735 [glnP] + U719_09740 [glnH] (relation type not given).
  Teichoic acid is linked to the complex of U719_14200 [tagH]/U719_04245 [tagH] + U719_14205 [tagG]/U719_04240 [tagG] (relation type not given).
  Hemine is linked to the complex of U719_14665 [hrtA] + U719_14670 [hrtB] (relation type not given).
  Spermidine/Putrescine is linked to the complex of U719_13870 [potA] + U719_13865 [potB] + U719_13860 [potC] + U719_13855 [potD] (relation type not given).
  Fe3+ is linked to the complex of U719_05180 [afuC] + U719_14310 [afuA] (relation type not given).
  L-Cystine is linked to the complex of U719_03605 [tcyB]/U719_09825 [tcyB] + U719_03610 [tcyA]/U719_09820 [tcyA] (relation type not given).
  Lipoprotein is linked to U719_08960 [lolD] (relation type not given).
  Bacitracin is linked to the complex of U719_13735 [bceA] + U719_13730 [bceB] (relation type not given).
  L-Arginine/L-Lysine/L-Histidine is linked to the complex of U719_04930 [artP] + U719_04935 [artQ] + U719_04940 [artR] (relation type not given).
  Maltose/Maltodextrin is linked to U719_03615 [msmX] (relation type not given).
  Betaine/Choline/L-Proline is linked to the complex of U719_09995 [opuA]/U719_02595 [opuA] + U719_09990 [opuC]/U719_02600 [opuC] (relation type not given).
  Galactose oligosaccharide/Cyclomaltodextrin/Maltodextrin is linked to the complex of U719_03615 [msmX] + U719_03970 [ganQ] + U719_03965 [ganP] + U719_03960 [cycB] (relation type not given).
  Melibiose/Raffinose/Isomaltotriose is linked to the complex of U719_03615 [msmX] + U719_01920 [msmG] + U719_01915 [msmF] + U719_01910 [msmE] (relation type not given).
  Mannitol/D-Sorbitol is linked to U719_03615 [msmX] (relation type not given).
  D-Methionine is linked to the complex of metN/U719_12895 [metN]/U719_14845 [metN] + U719_12890 [metI]/U719_14840 [metI]/U719_13945 [metI] + U719_12885 [metQ]/U719_14835 [metQ]/U719_13950 [metQ] (relation type not given).
  Sucrose/Maltose/alpha,alpha-Trehalose is linked to U719_03615 [msmX] (relation type not given).
  Oligopeptide is linked to the complex of U719_11500 [oppF] + U719_11505 [oppD] + U719_11510 [oppC] + U719_11515 [oppB] + U719_13830 [oppA] group (U719_13830 [oppA], U719_02625 [oppA], U719_11520 [oppA], U719_11535 [oppA], U719_11540 [oppA], U719_13465 [oppA]) (relation type not given).
  Nickel(2+) is linked to the complex of U719_06970 [nikE] + U719_06965 [nikD] + nikC + U719_06955 [nikB] + U719_06950 [nikA] (relation type not given).
  Cellobiose is linked to the complex of U719_03615 [msmX] + U719_01680 [cebG] + U719_01675 [cebF] + U719_01670 [cebE] (relation type not given).
  alpha-1,5-L-Arabinobiose/alpha-1,5-L-Arabinotriose/alpha-1,5-L-Arabinotetraose is linked to U719_03615 [msmX] (relation type not given).
  Chitobiose is linked to U719_03615 [msmX] (relation type not given).
  Fe(III)dicitrate is linked to the complex of U719_08025 [fecB] + U719_08030 [fecC] + fecD (relation type not given).
  Manganese is linked to the complex of U719_15010 [mntA] + U719_15015 [mntB] + U719_15020 [mntC] (relation type not given).
  D-Glucose/D-Mannose is linked to U719_03615 [msmX] (relation type not given).
  Adenosine/Inosine/Uridine is linked to the complex of U719_10340 [bmpA]/U719_10350 [bmpA]/U719_04165 [bmpA] + U719_10325 [nupC] + U719_10335 [nupA] + U719_10330 [nupB] (relation type not given).
  Zinc cation is linked to the complex of U719_04435 [znuC] + U719_04440 [znuB] + U719_15405 [znuA] (relation type not given).
  AI-2/D-Ribose/D-Xylose is linked to the complex of U719_13105 [rbsA] + rbsC + U719_13095 [rbsB]/U719_04400 [rbsB] (relation type not given).
  Biotin is linked to U719_12370 [bioY] (relation type not given).
  Biotin is linked to the complex of U719_08675 [ecfT]/U719_00640 [ecfT]/U719_01165 [ecfT] + cbiO + U719_12370 [bioY] (relation type not given).

[Genes]
  U719_14310: ABC transporter substrate-binding protein [K02012]
  U719_05180: ABC transporter [K02010; EC 7.2.2.7]
  U719_13855: spermidine/putrescine ABC transporter substrate-binding protein [K11069]
  U719_13860: spermidine/purescine ABC transporter permease [K11070]
  U719_13865: spermidine/putrescine ABC transporter permease [K11071]
  U719_13870: spermidine/putrescine ABC transporter ATP-binding protein [K11072; EC 7.6.2.11]
  U719_09990: ABC transporter permease [K05845]
  U719_02600: ABC transporter permease [K05845]
  U719_09995: glycine/betaine ABC transporter ATP-binding protein [K05847; EC 7.6.2.9]
  U719_02595: ABC transporter ATPase [K05847; EC 7.6.2.9]
  U719_03615: sugar ABC transporter ATP-binding protein [K10112; EC 7.5.2.-]
  U719_03960: cyclodextrin-binding protein [K15770]
  U719_03965: arabinogalactan ABC transporter permease [K15771]
  U719_03970: cyclodextrin transporter permease [K15772]
  U719_01910: ABC transporter substrate-binding protein [K10117]
  U719_01915: ABC transporter permease [K10118]
  U719_01920: ABC transporter permease [K10119]
  U719_01670: sugar ABC transporter substrate-binding protein [K10240]
  U719_01675: ABC transporter [K10241]
  U719_01680: sugar ABC transporter permease [K10242]
  U719_10340: hypothetical protein [K07335]
  U719_10350: hypothetical protein [K07335]
  U719_04165: ABC transporter substrate-binding protein [K07335]
  U719_10330: branched-chain amino acid ABC transporter permease [K23535]
  U719_10325: branched-chain amino acid ABC transporter permease [K23536]
  U719_10335: heme ABC transporter ATP-binding protein [K23537]
  U719_13095: D-ribose transporter subunit RbsB [K10439]
  U719_04400: LacI family transcriptional regulator [K10439]
  rbsC (U719_13100): ribose ABC transporter permease [K10440]
  U719_13105: D-ribose transporter ATP binding protein [K10441; EC 7.5.2.7]
  U719_13110: ribose pyranase [K06726; EC 5.4.99.62]
  U719_04510: phosphate-binding protein [K02040]
  U719_04515: phosphate ABC transporter permease [K02037]
  U719_04520: phosphate ABC transporter permease [K02038]
  pstB (U719_04525): phosphate ABC transporter ATP-binding protein [K02036; EC 7.3.2.1]
  U719_09740: glutamine ABC transporter substrate-binding protein [K10036]
  U719_09735: amino acid ABC transporter permease [K10037]
  U719_09730: peptide ABC transporter ATP-binding protein [K10038; EC 7.4.2.1]
  U719_03610: ABC transporter substrate-binding protein [K02424]
  U719_09820: ABC transporter substrate-binding protein [K02424]
  U719_03605: polar amino acid ABC transporter permease [K10009]
  U719_09825: amino acid ABC transporter permease [K10009]
  U719_04930: ABC transporter substrate-binding protein [K23059]
  U719_04935: arginine ABC transporter permease [K17077]
  U719_04940: ABC transporter [K23060; EC 7.4.2.1]
  U719_12885: methionine ABC transporter substrate-binding protein [K02073]
  U719_14835: methionine ABC transporter substrate-binding protein [K02073]
  U719_13950: methionine ABC transporter ATPase [K02073]
  U719_12890: methionine import system permease MetP [K02072]
  U719_14840: methionine ABC transporter permease [K02072]
  U719_13945: methionine ABC transporter permease [K02072]
  U719_12895: methionine ABC transporter ATP-binding protein [K02071]
  U719_14845: phosphate ABC transporter ATP-binding protein [K02071]
  metN (U719_13940): methionine ABC transporter ATP-binding protein [K02071]
  U719_13830: peptide ABC transporter substrate-binding protein [K15580]
  U719_02625: peptide ABC transporter substrate-binding protein [K15580]
  U719_11520: 4-phytase [K15580]
  U719_11535: peptide ABC transporter substrate-binding protein [K15580]
  U719_11540: hypothetical protein [K15580]
  U719_13465: ABC transporter substrate-binding protein [K15580]
  U719_11515: peptide ABC transporter permease [K15581]
  U719_11510: peptide ABC transporter permease [K15582]
  U719_11505: peptide ABC transporter ATP-binding protein [K15583]
  U719_11500: peptide ABC transporter substrate-binding protein [K10823]
  U719_06950: nickel ABC transporter substrate-binding protein [K15584]
  U719_06955: nickel ABC transporter permease [K15585]
  nikC (U719_06960): nickel ABC transporter permease [K15586]
  U719_06965: nickel ABC transporter ATP-binding protein [K15587; EC 7.2.2.11]
  U719_06970: nickel ABC transporter ATP-binding protein [K10824; EC 7.2.2.11]
  U719_08025: Fe3+-citrate ABC transporter substrate-binding protein [K23181]
  fecD (U719_08035): iron-dicitrate ABC transporter permease [K23182]
  U719_08030: siderophore ABC transporter permease [K23183]
  U719_15020: manganese ABC transporter substrate-binding protein [K19975]
  U719_15015: membrane protein [K19976]
  U719_15010: manganese ABC transporter ATP-binding protein [K19973; EC 7.2.2.5]
  U719_15405: ABC transporter substrate-binding protein [K09815]
  U719_04440: metal ABC transporter permease [K09816]
  U719_04435: zinc ABC transporter ATP-binding protein [K09817; EC 7.2.2.20]
  U719_12370: biotin carboxyl carrier protein [K03523]
  U719_08675: cobalt transporter [K16785]
  U719_00640: cobalt ABC transporter permease [K16785]
  U719_01165: cobalt ABC transporter permease [K16785]
  cbiO (U719_00630): cobalt ABC transporter ATP-binding protein [K16786; EC 7.-.-.-]
  cbiO (U719_00635): cobalt ABC transporter ATP-binding protein [K16787; EC 7.-.-.-]
  U719_14205: teichoic acid ABC transporter permease [K09692]
  U719_04240: teichoic acid ABC transporter permease [K09692]
  U719_14200: teichoic acid ABC transporter ATP-binding protein [K09693; EC 7.5.2.4]
  U719_04245: teichoic acid ABC transporter ATP-binding protein [K09693; EC 7.5.2.4]
  U719_14670: hypothetical protein [K09813]
  U719_14665: hemin ABC transporter ATP-binding protein [K09814; EC 7.6.2.-]
  U719_13730: hypothetical protein [K11632]
  U719_13735: bacitracin ABC transporter ATP-binding protein [K11631]
  U719_08960: ABC transporter [K09810; EC 7.6.2.-]
  U719_13290: cell division protein FtsX [K09811]
  U719_13295: cell division protein FtsE [K09812]
  U719_14765: hypothetical protein [K16919]
  U719_14760: ABC transporter [K16921]
  U719_05735: multidrug ABC transporter ATP-binding protein [K18889]
  U719_03380: multidrug ABC transporter ATP-binding protein [K18889]
  U719_05740: multidrug ABC transporter ATP-binding protein [K18890]
  U719_03385: multidrug ABC transporter permease [K18890]
  U719_05900: multidrug ABC transporter permease [K18104; EC 7.6.2.2]
  U719_01745: multidrug ABC transporter ATP-binding protein [K18887]
  U719_01750: ABC transporter [K18888]
  U719_00925: ABC transporter ATP-binding protein [K16012]
  U719_00920: ABC transporter ATP-binding protein [K16013]

This pathway is ABC transporters - Exiguobacterium sp. MH3.
KEGG pathway exm02010
Class: Environmental Information Processing > Membrane transport
